L-lysine biosynthesis II in Alistipes shahii WAL 8301
Subsystem of Generated by homology with MetaCyc database (JunGeng/Microbiota-D3), a genome-scale metabolic model of Alistipes shahii WAL 8301. It holds 5 reactions and 5 genes.

1. 4-hydroxy-tetrahydrodipicolinate synthase (DIHYDRODIPICSYN-RXN), EC 4.3.3.7
   L-aspartate 4-semialdehyde + pyruvate → (2S,4S)-4-hydroxy-2,3,4,5-tetrahydrodipicolinate + H+ + H2O  (system)
   Genes: dapA [WP_022062291.1]
   Evidence: PMID 20503968

2. 4-hydroxy-tetrahydrodipicolinate reductase (RXN-14014), EC 1.17.1.8
   (2S,4S)-4-hydroxy-2,3,4,5-tetrahydrodipicolinate + NADH-P-OR-NOP + H+ → (S)-2,3,4,5-tetrahydrodipicolinate + NAD(P)+ + H2O  (system)
   Genes: dapB [WP_015547720.1]
   Evidence: PMID 4378965

3. diaminopimelate decarboxylase (DIAMINOPIMDECARB-RXN), EC 4.1.1.20
   meso-diaminopimelate + H+ → CO2 + L-lysine  (system)
   Genes: lysA [WP_015546127.1]

4. aspartate kinase;aspartokinase (ASPARTATEKIN-RXN), EC 2.7.2.4
   ATP + L-aspartate → ADP + L-aspartyl-4-phosphate  (system)
   Genes: NQ492_RS09765 [WP_015547392.1]

5. aspartate semialdehyde dehydrogenase;aspartate-beta-semialdehyde dehydrogenase;aspartate-semialdehyde dehydrogenase (ASPARTATE-SEMIALDEHYDE-DEHYDROGENASE-RXN), EC 1.2.1.11
   L-aspartate 4-semialdehyde + NADP+ + phosphate ⇌ L-aspartyl-4-phosphate + NADPH + H+  (system)
   Genes: NQ492_RS09815 [WP_015547401.1]

Genes: dapA, lysA, dapB, NQ492_RS09765, NQ492_RS09815